Glycine, serine and threonine metabolism in Lacticaseibacillus casei
Subsystem of Lactobacillus casei A2-362 (Tjmoutinho/Lactobacillus), a genome-scale metabolic model of Lacticaseibacillus casei. It holds 20 reactions and 24 genes.
The model file names no subsystems; reactions are grouped by the subsystem or pathway that their identifiers have in BiGG, VMH, KEGG or MetaCyc, so a group may be only a fragment of its pathway.

1. ATP:L-aspartate 4-phosphotransferase (rxn00337_c), EC 2.7.2.4
   ATP + L-Aspartate ⇌ ADP + 4-Phospho-L-aspartate  (cytosol)
   Genes: 1051653_._3_._peg_._103 or 1051653_._3_._peg_._2328

2. L-Aspartate-4-semialdehyde:NADP+ oxidoreductase (phosphorylating) (rxn01643_c), EC 1.2.1.11
   NADPH + H+ + 4-Phospho-L-aspartate → NADP + Phosphate + L-Aspartate4-semialdehyde  (cytosol)
   Genes: 1051653_._3_._peg_._105 or 1051653_._3_._peg_._105

3. L-Homoserine:NAD+ oxidoreductase (rxn01301_c), EC 1.1.1.3
   NAD + L-Homoserine ⇌ NADH + H+ + L-Aspartate4-semialdehyde  (cytosol)
   Genes: 1051653_._3_._peg_._2327 or 1051653_._3_._peg_._2327

4. L-Homoserine:NADP+ oxidoreductase (rxn01302_c), EC 1.1.1.3
   NADP + L-Homoserine ⇌ NADPH + H+ + L-Aspartate4-semialdehyde  (cytosol)
   Genes: 1051653_._3_._peg_._2327 or 1051653_._3_._peg_._2327

5. ATP:(R)-glycerate 3-phosphotransferase (rxn01102_c), EC 2.7.1.31
   ATP + Glycerate ⇌ ADP + H+ + 3-Phosphoglycerate  (cytosol)
   Genes: 1051653_._3_._peg_._3157 or 1051653_._3_._peg_._575

6. 3-Phospho-D-glycerate:NAD+ 2-oxidoreductase (rxn01101_c), EC 1.1.1.95
   NAD + 3-Phosphoglycerate ⇌ NADH + H+ + 3-Phosphonooxypyruvate  (cytosol)
   Genes: 1051653_._3_._peg_._1551 or 1051653_._3_._peg_._472

7. D-Glycerate:NADP+ 2-oxidoreductase (rxn01013_c), EC 1.1.1.79, 1.1.1.81
   NADP + Glycerate ⇌ NADPH + H+ + Hydroxypyruvate  (cytosol)
   Genes: 1051653_._3_._peg_._227 or 1051653_._3_._peg_._227

8. D-Glycerate:NAD+ 2-oxidoreductase (rxn01011_c), EC 1.1.1.26, 1.1.1.29, 1.1.1.81
   NAD + Glycerate ⇌ NADH + H+ + Hydroxypyruvate  (cytosol)
   Genes: 1051653_._3_._peg_._227 or 1051653_._3_._peg_._227 or 1051653_._3_._peg_._227

9. ATP:L-homoserine O-phosphotransferase (rxn01300_c), EC 2.7.1.39
   ATP + L-Homoserine ⇌ ADP + H+ + O-Phospho-L-homoserine  (cytosol)
   Genes: 1051653_._3_._peg_._2324

10. O-phospho-L-homoserine phosphate-lyase (adding water;L-threonine-forming) (rxn01069_c), EC 4.2.3.1, 4.2.99.2
   H2O + O-Phospho-L-homoserine → Phosphate + L-Threonine  (cytosol)
   Genes: 1051653_._3_._peg_._2325 or 1051653_._3_._peg_._2326

11. L-threonine ammonia-lyase (2-oxobutanoate-forming) (rxn00737_c), EC 4.3.1.19
   L-Threonine → NH3 + 2-Oxobutyrate  (cytosol)
   Genes: 1051653_._3_._peg_._2351

12. L-Arginine:glycine amidinotransferase (rxn00404_c), EC 2.1.4.1
   Glycine + L-Arginine ⇌ Ornithine + Glycocyamine  (cytosol)
   Genes: 1051653_._3_._peg_._2864

13. rxn12191 (rxn12191_c), EC 1.1.1.-, 1.1.1.1
   NADP + Choline ⇌ NADPH + H+ + Betaine aldehyde  (cytosol)
   Genes: 1051653_._3_._peg_._2394 or 1051653_._3_._peg_._728

14. choline dehydrogenase (rxn10770_c), EC 1.1.1.1
   NAD + Choline ⇌ NADH + H+ + Betaine aldehyde  (cytosol)
   Genes: 1051653_._3_._peg_._2394 or 1051653_._3_._peg_._728

15. L-cystathionine cysteine-lyase (deaminating; 2-oxobutanoate-forming) (rxn00742_c), EC 4.4.1.1
   H2O + Cystathionine → NH3 + L-Cysteine + 2-Oxobutyrate  (cytosol)
   Genes: 1051653_._3_._peg_._556

16. L-serine ammonia-lyase (rxn00165_c), EC 4.2.1.13, 4.3.1.17, 4.3.1.19
   L-Serine → NH3 + Pyruvate  (cytosol)
   Genes: 1051653_._3_._peg_._1268 and 1051653_._3_._peg_._1269

17. dihydrolipoylprotein:NAD+ oxidoreductase (rxn06493_c), EC 1.8.1.4
   NAD + Dihydrolipolprotein ⇌ NADH + H+ + Lipoylprotein  (cytosol)
   Genes: 1051653_._3_._peg_._1218 or 1051653_._3_._peg_._1218

18. 5,10-Methylenetetrahydrofolate:glycine hydroxymethyltransferase (rxn00692_c), EC 2.1.2.1
   H2O + Glycine + 5-10-Methylenetetrahydrofolate ⇌ L-Serine + Tetrahydrofolate  (cytosol)
   Genes: 1051653_._3_._peg_._1202

19. L-serine hydro-lyase [adding 1-C-(indol-3-yl)glycerol 3-phosphate; L-tryptophan and glyceraldehyde-3-phosphate-forming] (rxn01964_c), EC 4.2.1.20
   L-Serine + Indoleglycerol phosphate → H2O + L-Tryptophan + Glyceraldehyde3-phosphate  (cytosol)
   Genes: 1051653_._3_._peg_._85 and 1051653_._3_._peg_._86

20. S-aminomethyldihydrolipoylprotein:(6S)-tetrahydrofolate aminomethyltransferase (ammonia-forming) (rxn06600_c), EC 2.1.2.10
   Tetrahydrofolate + S-Aminomethyldihydrolipoylprotein → NH3 + 5-10-Methylenetetrahydrofolate + Dihydrolipolprotein  (cytosol)
   Genes: 1051653_._3_._peg_._1218 or 1051653_._3_._peg_._1897